One subsystem of SRR22360831_bin.3 (ParkinsonLab/Chicken_microbiome), a genome-scale metabolic model of an organism or community that the file does not name: 3 reactions and 1 gene.
The model file names no subsystems; reactions are grouped by the subsystem or pathway that their identifiers have in BiGG, VMH, KEGG or MetaCyc, so a group may be only a fragment of its pathway.

1. 3-oxoadipate:NAD+ oxidoreductase, EC 1.3.1.32
   H+ + NADH + Maleylacetate => NAD + 3-Oxoadipate  (cytosol)
   Genes: k141_103231_2168_744

2. 3-oxoadipate:NADP+ oxidoreductase, EC 1.3.1.32
   H+ + NADPH + Maleylacetate => NADP + 3-Oxoadipate  (cytosol)
   Genes: k141_103231_2168_744

3. maleylacetate reductase, EC 1.3.1.32
   H+ + NADH + 5-Methylmaleylacetate => NAD + 2-Methyl-3-oxoadipate  (cytosol)
   Genes: k141_103231_2168_744

Subsystem: gamma-hexachlorocyclohexane degradation